Methionine and cysteine metabolism in Enterococcus faecalis CH116
Subsystem of AGORA2 Enterococcus faecalis CH116, a genome-scale metabolic model of Enterococcus faecalis CH116, version 2.01. It holds 12 reactions and 18 genes.

1. S-adenosylhomocysteine nucleosidase reversible, EC 3.2.2.9
   S-Adenosyl-L-homocysteine + H2O ⇌ Adenine + S-Ribosyl-L-homocysteine  (cytosol)
   Genes: UMC_RS16210 and UMC_RS16210
   MetaNetX MNXR579

2. S-ribosylhomocysteine cleavage enzyme, EC 4.4.1.21
   S-Ribosyl-L-homocysteine → 4,5-dihydroxy-2,3-pentanedione + L-homocysteine  (cytosol)
   Genes: UMC_RS09850
   MetaNetX MNXR4623

3. Cystathionine Beta-Synthase, EC 4.2.1.22
   L-homocysteine + L-serine → L-cystathionine + H2O  (cytosol)
   Genes: 1158660.3.1512_5.peg or 1158660.3.303_8.peg
   Rhea 10115; KEGG R01290; MetaNetX MNXR97019

4. Cystathionine G-Lyase, EC 4.4.1.1
   L-cystathionine + H2O → 2-Oxobutanoate + L-cysteine + Ammonium  (cytosol)
   Genes: UMC_RS05410
   Rhea 14008; KEGG R01001; MetaNetX MNXR97012

5. Cysteine Desulfhydrase, EC 4.4.1.1
   L-cysteine + H2O → Hydrogen sulfide + Ammonium + Pyruvate  (cytosol)
   Genes: UMC_RS05410 or (UMC_RS17545 or UMC_RS19480)
   MetaNetX MNXR82085

6. cysteine synthase, EC 2.5.1.47
   O-Acetyl-L-serine + Hydrogen sulfide → Acetate + L-cysteine + H+  (cytosol)
   Genes: 1158660.3.1512_5.peg or 1158660.3.303_8.peg
   MetaNetX MNXR30965

7. cysteine synthase (Thiosulfate), EC 2.5.1.47
   O-Acetyl-L-serine + Reduced thioredoxin + thiosulfate(2-) ⇌ Acetate + L-cysteine + H+ + Sulfite + Oxidized thioredoxin  (cytosol)
   Genes: UMC_RS11455
   MetaNetX MNXR82091

8. L-methionine-S-oxide reductase, reversible, EC 1.8.4.13, 1.8.4.14
   L-Methionine Sulfoxide + Reduced thioredoxin ⇌ H2O + L-methionine + Oxidized thioredoxin  (cytosol)
   Genes: UMC_RS11905
   MetaNetX MNXR83306

9. Methionine Adenosyltransferase, EC 2.5.1.6
   ATP + H2O + L-methionine → S-Adenosyl-L-methionine + phosphate + Diphosphate  (cytosol)
   Genes: UMC_RS07890
   Rhea 21083; KEGG R00177; MetaNetX MNXR101407

10. cystathionine b-lyase, EC 4.4.1.8
   L-cystathionine + H2O → L-homocysteine + Ammonium + Pyruvate  (cytosol)
   Genes: 1158660.3.2710_18.peg or 1158660.3.3097_18.peg
   MetaNetX MNXR93712

11. Serine acetyltransferase (EC 2.3.1.30)
   Acetyl-CoA + L-serine → O-Acetyl-L-serine + CoA  (cytosol)
   Genes: 1158660.3.1144_3.peg or 1158660.3.95_1.peg
   MetaNetX MNXR4808

12. L-Serine Ammonia-Lyase Ec:4.3.1.17
   L-serine → Ammonium + Pyruvate  (cytosol)
   Genes: (UMC_RS04465 or UMC_RS16330) and (UMC_RS04470 or UMC_RS16335)
   MetaNetX MNXR84190